Organism: Bos taurus
Category: Metabolite Pathway / Metabolic

Reactions
1. NADH + Dihydroxyacetone phosphate + Hydrogen Ion => NAD + Glycerol 3-phosphate; catalysed by Glycerol-3-phosphate dehydrogenase [NAD(+)], cytoplasmic (GPD1)
2. alpha-Linolenoyl-CoA + Glycerol 3-phosphate => Coenzyme A + LPA(18:3(9Z,12Z,15Z)/0:0); catalysed by Dihydroxyacetone phosphate acyltransferase (GNPAT)
3. Transport: LPA(18:3(9Z,12Z,15Z)/0:0) [Mitochondrial Outer Membrane] => LPA(18:3(9Z,12Z,15Z)/0:0) [Endoplasmic Reticulum Membrane]
4. Dihomo-gamma-Linolenoyl-CoA + LPA(18:3(9Z,12Z,15Z)/0:0) => Coenzyme A + PA(18:3(9Z,12Z,15Z)/20:3(8Z,11Z,14Z)); catalysed by 1-acyl-sn-glycerol-3-phosphate acyltransferase alpha (AGPAT1)
5. Water + PA(18:3(9Z,12Z,15Z)/20:3(8Z,11Z,14Z)) => DG(18:3(9Z,12Z,15Z)/20:3(8Z,11Z,14Z)/0:0) + Phosphate; catalysed by Lipin 1 (LPIN1)
6. DG(18:3(9Z,12Z,15Z)/20:3(8Z,11Z,14Z)/0:0) + Adrenoyl-CoA => Coenzyme A + TG(18:3(9Z,12Z,15Z)/20:3(8Z,11Z,14Z)/22:4(7Z,10Z,13Z,16Z)); catalysed by Diacylglycerol O-acyltransferase 1 (DGAT1)

Linked pathways
Glycolysis via Dihydroxyacetone phosphate

Proteins
Glycerol-3-phosphate dehydrogenase [NAD(+)], cytoplasmic (GPD1, Q5EA88); Dihydroxyacetone phosphate acyltransferase (GNPAT, A4IF87); Lipin 1 (LPIN1, E1BPE8); Diacylglycerol O-acyltransferase 1 (DGAT1, Q8MK44); 1-acyl-sn-glycerol-3-phosphate acyltransferase alpha (AGPAT1, Q95JH2)

Metabolites
Adrenoyl-CoA; Coenzyme A; DG(18:3(9Z,12Z,15Z)/20:3(8Z,11Z,14Z)/0:0); Dihomo-gamma-Linolenoyl-CoA; Dihydroxyacetone phosphate; Glycerol 3-phosphate; Hydrogen Ion; LPA(18:3(9Z,12Z,15Z)/0:0); NAD; NADH; PA(18:3(9Z,12Z,15Z)/20:3(8Z,11Z,14Z)); Phosphate; TG(18:3(9Z,12Z,15Z)/20:3(8Z,11Z,14Z)/22:4(7Z,10Z,13Z,16Z)); Water; alpha-Linolenoyl-CoA

Description
A triglyceride (TG, triacylglycerol, TAG, or triacylglyceride) is an ester derived from glycerol and three fatty acids. Triglycerides are the main constituents of body fat in humans and other animals, as well as vegetable fat. They are also present in the blood to enable the bidirectional transference of adipose fat and blood glucose from the liver, and are a major component of human skin oils (Wikipedia). De novo biosynthesis of triglycerides is also known as the phosphatidic acid pathway, and it is mainly associated with the liver and adipose tissue. All membrane-localized enzymes are coloured dark green in the image. First, dihydroxyacetone phosphate (or glycerone phosphate) from glycolysis is used by the cytosolic enzyme glycerol-3-phosphate dehydrogenase [NAD(+)] to synthesize sn-glycerol 3-phosphate. Second, the mitochondrial outer membrane enzyme glycerol-3-phosphate acyltransferase esterifies an acyl-group to the sn-1 position of sn-glycerol 3-phosphate to form 1-acyl-sn-glycerol 3-phosphate (lysophosphatidic acid or LPA). The next three steps are localized to the endoplasmic reticulum membrane. The enzyme 1-acyl-sn-glycerol-3-phosphate acyltransferase converts LPA into phosphatidic acid (1,2-diacyl-sn-glycerol 3-phosphate) by esterifying an acyl-group to the sn-2 position of the glycerol backbone. Next, magnesium-dependent phosphatidate phosphatase catalyzes the conversion of phosphatidic acid into diacylglycerol. Last, the enzyme diacylglycerol O-acyltransferase synthesizes triacylglycerol from diacylglycerol and a fatty acyl-CoA.

References
PMID 8944226, PMID 16305752, PMID 11860120, PMID 19393038, PMID 11827942, PMID 12077321

Pathway: De Novo Triacylglycerol Biosynthesis TG(18:3(9Z,12Z,15Z)/20:3(8Z,11Z,14Z)/22:4(7Z,10Z,13Z,16Z)) (SMP0075927, PW076943)